Transport, Endoplasmic Reticular in Homo sapiens
Subsystem of enterocyte_BiGG (Anna-cell/mimeco), a genome-scale metabolic model of Homo sapiens. It holds 20 reactions and 2 genes.
The model file names no subsystems; reactions are grouped by the subsystem or pathway that their identifiers have in BiGG, VMH, KEGG or MetaCyc, so a group may be only a fragment of its pathway.

1. glucuronidated compound transport (BILDGLCURtr)
   bis(beta-glucosyluronate)bilirubin [cytosol] ⇌ bis(beta-glucosyluronate)bilirubin [endoplasmic reticulum]

2. glucuronidated compound transport (BILGLCURtr)
   mono(glucosyluronic acid)bilirubin(2-) [cytosol] ⇌ mono(glucosyluronic acid)bilirubin(2-) [endoplasmic reticulum]

3. lipid, flip-flop intracellular transport (BILIRUBtr)
   bilirubin(2-) [cytosol] ⇌ bilirubin(2-) [endoplasmic reticulum]

4. transport of cholesterol into the cytosol (CHSTEROLtrc)
   cholesterol [endoplasmic reticulum] ⇌ cholesterol [cytosol]

5. CO2 endoplasmic reticular transport via diffusion (CO2ter)
   CO2 [cytosol] ⇌ CO2 [endoplasmic reticulum]

6. FOR transporter, endoplasmic reticulum (FORtr)
   Formate [cytosol] ⇌ Formate [endoplasmic reticulum]

7. transport of Farnesyl diphosphate into the endoplasmic reticulum (FRDPtcr)
   Farnesyl diphosphate [cytosol] ⇌ Farnesyl diphosphate [endoplasmic reticulum]

8. glucose 6-phosphate endoplasmic reticular transport via diffusion (G6Pter)
   D-Glucose 6-phosphate [cytosol] ⇌ D-Glucose 6-phosphate [endoplasmic reticulum]
   Genes: SLC37A4

9. glucose transport, endoplasmic reticulum (GLCter)
   D-glucose [cytosol] ⇌ D-glucose [endoplasmic reticulum]

10. H2O endoplasmic reticulum transport (H2Oter)
   H2O [cytosol] ⇌ H2O [endoplasmic reticulum]

11. transport of 5-HPETE into the enterocytes (HPETFABP1tc)
   2 5(S)-HPETE(1-) [cytosol] ⇌ 2 5(S)-HPETE(1-) [endoplasmic reticulum]
   Genes: FABP1

12. H transporter, endoplasmic reticulum (Htr)
   H+ [cytosol] ⇌ H+ [endoplasmic reticulum]

13. NADPH transporter, endoplasmic reticulum (NADPHtru)
   NADPH [cytosol] → NADPH [endoplasmic reticulum]

14. NADP transporter, endoplasmic reticulum (NADPtru)
   NADP+ [endoplasmic reticulum] → NADP+ [cytosol]

15. O2  transport, endoplasmic reticulum (O2ter)
   O2 [cytosol] ⇌ O2 [endoplasmic reticulum]

16. transport of lysophosphatidylethanolamine into the enterocytes (PEHSFABPe)
   2 phosphatidylethanolamine [cytosol] ⇌ 2 phosphatidylethanolamine [endoplasmic reticulum]
   Genes: FABP1

17. phosphate transport, endoplasmic reticulum (PIter)
   phosphate [endoplasmic reticulum] ⇌ phosphate [cytosol]
   Genes: SLC37A4

18. Diphosphate transporter, endoplasmic reticulum (PPItr)
   Diphosphate [cytosol] ⇌ Diphosphate [endoplasmic reticulum]

19. UMP transport (ER) (UMPtr)
   UMP [endoplasmic reticulum] → UMP [cytosol]

20. Utilized transport (r2519)
   UDP-D-glucuronate [cytosol] ⇌ UDP-D-glucuronate [endoplasmic reticulum]